One subsystem of Model Exported from COBRA Toolbox (emilpaulitz/PCM), a genome-scale metabolic model of an organism or community that the file does not name: 3 reactions and 4 genes.

- UDP-6-sulfoquinovose [chloroplast] + [GL0201] DG(18:1(9Z)/16:0), prokaryotic [chloroplastMembrane] => Uridine diphosphate [chloroplast] + H+, proton [chloroplast] + [GL0501] SQDG(18:1(9Z)/16:0), prokaryotic [chloroplastMembrane]. sulfoquinovosyl transferase (EC 2.4.1.-), encoded by ATShahdara_5G10220.
- O2, oxygen [chloroplast] + 2 H+, proton [chloroplast] + 2 Reduced ferredoxin [chloroplast] + [GL0501] SQDG(18:1(9Z)/16:0), prokaryotic [chloroplastMembrane] => 2 H2O, water [chloroplast] + 2 Oxidized ferredoxin [chloroplast] + [GL0501] SQDG(18:2(9Z,12Z)/16:0), prokaryotic [chloroplastMembrane]. omega-6 fatty acid desaturase, chloroplastic (EC 1.14.19.23), encoded by ATShahdara_4G37920.
- O2, oxygen [chloroplast] + 2 H+, proton [chloroplast] + 2 Reduced ferredoxin [chloroplast] + [GL0501] SQDG(18:2(9Z,12Z)/16:0), prokaryotic [chloroplastMembrane] => 2 H2O, water [chloroplast] + 2 Oxidized ferredoxin [chloroplast] + [GL0501] SQDG(18:3(9Z,12Z,15Z)/16:0), prokaryotic [chloroplastMembrane]. sn-2 acyl-lipid omega-3 desaturase, chloroplastic (EC 1.14.19.35), encoded by ATShahdara_3G22600 or ATShahdara_5G14320. PMID 15545277.

Subsystem: sulfolipid synthesis, prokaryotic pathway